Cardiolipin Biosynthesis CL(18:1(11Z)/16:0/18:1(11Z)/18:0) (SMP0078616, PW079632)

Organism: Bos taurus
Category: Metabolite Pathway / Metabolic
Propagated by homology from SMP0028418

Description:
Cardiolipin (CL) is an important component of the inner mitochondrial membrane where it constitutes about 20% of the total lipid composition. It is essential for the optimal function of numerous enzymes that are involved in mitochondrial energy metabolism. (Wikipedia) Cardiolipin biosynthesis occurs mainly in the mitochondria, but there also exists an alternative synthesis route for CDP-diacylglycerol that takes place in the endoplasmic reticulum. This second route may supplement this pathway. All membrane-localized enzymes are coloured dark green in the image. First, dihydroxyacetone phosphate (or glycerone phosphate) from glycolysis is used by the cytosolic enzyme glycerol-3-phosphate dehydrogenase [NAD(+)] to synthesize sn-glycerol 3-phosphate. Second, the mitochondrial outer membrane enzyme glycerol-3-phosphate acyltransferase esterifies an acyl-group to the sn-1 position of sn-glycerol 3-phosphate to form 1-acyl-sn-glycerol 3-phosphate (lysophosphatidic acid or LPA). Third, the enzyme 1-acyl-sn-glycerol-3-phosphate acyltransferase converts LPA into phosphatidic acid (PA or 1,2-diacyl-sn-glycerol 3-phosphate) by esterifying an acyl-group to the sn-2 position of the glycerol backbone. PA is then transferred to the inner mitochondrial membrane to continue cardiolipin synthesis. Fourth, magnesium-dependent phosphatidate cytidylyltransferase catalyzes the conversion of PA into CDP-diacylglycerol. Fifth, CDP-diacylglycerol--glycerol-3-phosphate 3-phosphatidyltransferase synthesizes phosphatidylglycerophosphate (PGP). Sixth, phosphatidylglycerophosphatase and protein-tyrosine phosphatase dephosphorylates PGP to form phosphatidylglycerol (PG). Last, cardiolipin synthase catalyzes the synthesis of cardiolipin by transferring a phosphatidyl group from a second CDP-diacylglycerol to PG. It requires a divalent metal cation cofactor.

Steps:
1. NADH + Dihydroxyacetone phosphate + Hydrogen Ion => NAD + Glycerol 3-phosphate; enzyme: Glycerol-3-phosphate dehydrogenase [NAD(+)], cytoplasmic (GPD1)
2. Glycerol 3-phosphate + cis-Vaccenoyl-CoA => Coenzyme A + LPA(18:1(11Z)/0:0); enzyme: Dihydroxyacetone phosphate acyltransferase (GNPAT)
3. Palmityl-CoA + LPA(18:1(11Z)/0:0) => Coenzyme A + PA(18:1(11Z)/16:0); enzyme: 1-acyl-sn-glycerol-3-phosphate acyltransferase delta (AGPAT4)
4. Transport: PA(18:1(11Z)/16:0) [Mitochondrial Outer Membrane] => PA(18:1(11Z)/16:0) [Mitochondrial Inner Membrane]
5. Cytidine triphosphate + PA(18:1(11Z)/16:0) => CDP-DG(18:1(11Z)/16:0) + Pyrophosphate; enzyme: Phosphatidate cytidylyltransferase 2 (CDS2); EC 2.7.7.41
6. CDP-DG(18:1(11Z)/16:0) + Glycerol 3-phosphate => Cytidine monophosphate + PGP(18:1(11Z)/16:0); enzyme: CDP-diacylglycerol--glycerol-3-phosphate 3-phosphatidyltransferase, mitochondrial (PGS1); EC 2.7.8.5
7. Water + PGP(18:1(11Z)/16:0) => PG(18:1(11Z)/16:0) + Phosphate; enzyme: Protein tyrosine phosphatase, mitochondrial 1 (PTPMT1)
8. PG(18:1(11Z)/16:0) + CDP-DG(18:1(11Z)/18:0) => Cytidine monophosphate + CL(18:1(11Z)/16:0/18:1(11Z)/18:0); enzyme: CRLS1 protein (CRLS1)

Linked pathways:
Glycolysis via Dihydroxyacetone phosphate

Proteins:
Glycerol-3-phosphate dehydrogenase [NAD(+)], cytoplasmic (GPD1, Q5EA88); Phosphatidate cytidylyltransferase 2 (CDS2, A0JNC1); Dihydroxyacetone phosphate acyltransferase (GNPAT, A4IF87); CDP-diacylglycerol--glycerol-3-phosphate 3-phosphatidyltransferase, mitochondrial (PGS1, Q2KJ28); CRLS1 protein (CRLS1, A5PJS7); Protein tyrosine phosphatase, mitochondrial 1 (PTPMT1, Q2NKZ7); 1-acyl-sn-glycerol-3-phosphate acyltransferase delta (AGPAT4, Q5E9R2)

Metabolites:
CDP-DG(18:1(11Z)/16:0); CDP-DG(18:1(11Z)/18:0); CL(18:1(11Z)/16:0/18:1(11Z)/18:0); Coenzyme A; Cytidine monophosphate; Cytidine triphosphate; Dihydroxyacetone phosphate; Glycerol 3-phosphate; Hydrogen Ion; LPA(18:1(11Z)/0:0); NAD; NADH; PA(18:1(11Z)/16:0); PG(18:1(11Z)/16:0); PGP(18:1(11Z)/16:0); Palmityl-CoA; Phosphate; Pyrophosphate; Water; cis-Vaccenoyl-CoA

References:
PMID 22409430, PMID 16305752, PMID 19393038